Exchange and demand reactions in an organism or community that the file does not name
Subsystem of S24_minglc_871_04-11-2021 (andreas-wagner-uzh/community-assembly-2022), a genome-scale metabolic model of an organism or community that the file does not name. It holds 314 reactions.

Boundary reactions, extracellular space, leaves the system: g3ps; Glucuronate; kdo2-lipid iva; D-Lactate; progly; 3'-CMP; octanoate; Succinate; Pyruvate; Acetaldehyde; malttr; hacolipa; acolipa; glyc3p; ttdca; din; udpacgal; gtp; for; chol; 3amp; glcr; no; 3gmp; gal; idon-L; fald; 3ump; tyr-L; trp-L; D-Malate; acmum; tyrp; tre; adn; cit; csn; fuc-L; arab-L; pppn; ins; udpgal; g3pi; galctn-L; dca; tma; butso3; so2; ddca; cgly; LalaDgluMdapDala; manglyc; adocbl; malthx; ala-L; gly; gthrd; fecrm; xyl-D; fe3; maltpt; no3; so3; cys-D; melib; lipa_cold; skm; feenter; asn-L; cytd; xylu-L; fe3dhbzs; feoxam; udpg; oxam; ptrc; thm; dgmp; ac; peamn; duri; cpgn; 4hba; acac; cys-L; uacgam; gmp; glyc; 3hcinnm; gam6p; his-L; eca4colipa; h2o2; etoh; gua; ade; ump; 23cump; sulfac; rib-D; acgam; 12ppd-R; nac; xmp; 12ppd-S; cbl1; 3hpppn; colipa; 4-hydroxy-5-methyl-3(2H)-furanone; gam; cpgn-un; metsox-S-L; dump; ser-D; cu; 2,5-Diaminopentanoate; tmao; thrp; halipa; fruur; gln-L; glyb; no2; 23cgmp; pro-L; acnam; hdca; n2o; lys-L; akg; hxan; frulys; ile-L; uri; mso3; pacald; lipa; lac-L; man6p; 23dappa; 26dap-M; glyald; taur; 23ccmp; enlipa; pnto-R; dimp; fe3hox; dtmp; glyc2p.

Boundary reactions, extracellular space, leaves the system: gdp; psclys; 2ddglcn; dms; nmn; ppt; mnl; Sorbitol; 5dglcn; alltn; acser; 34dhpac; hxa; tym; tartr-L; inost; g3pg; 14glucan; alaala; but; cmp; ppa; enter; ser-L; f6p; galct-D; anhgm; xtsn; etha; aacald; asp-L; ura; dAMP; fe3dcit; 4abut; metsox-R-L; rmn; 15dap; xan; dopa; glyclt; 23camp; fru; ocdcea; ocdca; galur; pser-L; dcyt; thr-L; hdcea; malt; fe3hox-un; tcynt; gal1p; hom-L; met-D; indole; r5p; g1p; dha; thym; g3pc; sucr; ttdcea; dgsn; lyx-L; acgam1p; orot; galctn-D; cyan; met-L; ppal; cynt; thymd; dad-2; isetac; Fumarate; tsul; leu-L; ethso3; h2s; LalaDgluMdap; gal-bD; ascb-L; pheme; imp; val-L; gsn; ala-B; glu-L; arg-L; dmso; all-D; amp; minohp; urea; acmana; arbtn; arbtn; g3pe; h2; dcmp; fecrm-un; Glycerate; 5'-deoxyribose; acgal; feoxam-un; galt; maltttr; lcts; agm; ala-D; glcn; mmet; spmd; glcur1p; udpglcur; g6p; acgal1p; phe-L; man; mal-L; 4hoxpacd; 3-Hydroxypropanoate; C01013; 5-Methylthio-D-ribose; C03089; L-alanine-D-glutamate; L-alanine-L-glutamate; Arbutin; C06186; Aerobactin; Biotin; C00120; N,N'-diacetylchitobiose; C01674; Core oligosaccharide lipid A diphosphate; fe3hox-un; feoxam-un; L-Galactonate; C15930; Lipoate; C00725; Methanol; C00132; metsox_S__L_e; L-Methionine Sulfoxide; Pyridoxamine; C00534; Pyridoxal; C00250; Pyridoxine; C00314; Quinate; C00296; D-tartrate; C02107.

Boundary reactions, extracellular space, both ways: mg2; o2; cu2; so4; glc-D; pi; h2o; ca2; co2; mobd; Chloride; fe2; mn2; ni2; zn2; cobalt2; k; h; nh4; Chloride; C00698.

Boundary reactions, cytosol, leaves the system: amob.